One subsystem of AGORA2 Lactococcus garvieae Lg2, a genome-scale metabolic model of Lactococcus garvieae Lg2, version 2.01: 5 reactions and 5 genes.
Reactions are grouped by the subsystem they have in other AGORA2 strains.

1. Dimethylallyltranstransferase, EC 2.5.1.1
   Dimethylallyl diphosphate + Isopentenyl diphosphate → Geranyl diphosphate + Diphosphate  (cytoplasm)
   Genes: unknown genes and LCGL_RS12980 and unknown gene

2. Geranyltranstransferase, EC 2.5.1.10
   Geranyl diphosphate + Isopentenyl diphosphate → Farnesyl diphosphate + Diphosphate  (cytoplasm)
   Genes: (unknown gene and LCGL_RS12980 and unknown genes or LCGL_RS12980

3. Farnesyltranstransferase, EC 2.5.1.29
   Farnesyl diphosphate + Isopentenyl diphosphate → 2-trans,6-trans,10-trans-geranylgeranyl diphosphate(3-) + Diphosphate  (cytoplasm)
   Genes: LCGL_RS16680 or LCGL_RS10530

4. Farnesyltranstransferase (Trans, Trans, Cis-Geranylgeranyl Diphosphate-Generating), EC 2.5.1.-
   Farnesyl diphosphate + Isopentenyl diphosphate → Diphosphate + trans,trans,cis-Geranylgeranyl diphosphate  (cytoplasm)
   Genes: LCGL_RS19310

5. Squalene epoxidase (nad[c])
   proton + Nicotinamide adenine dinucleotide - reduced + O2 + squalene → (S)-2,3-epoxysqualene + Water + Nicotinamide adenine dinucleotide  (cytoplasm)
   Genes: I6G86_RS10400

Genes: LCGL_RS12980, LCGL_RS16680, LCGL_RS10530, LCGL_RS19310, I6G86_RS10400

Subsystem: Cholesterol metabolism